Lysine metabolism in Escherichia coli TW14301
Subsystem of AGORA2 Escherichia coli TW14301, a genome-scale metabolic model of Escherichia coli TW14301, version 2.01. It holds 15 reactions and 12 genes.

1. 4-hydroxy-tetrahydrodipicolinate synthase
   L-Aspartate 4-semialdehyde + Pyruvate ⇌ 4-hydroxy-tetrahydrodipicolinate + H2O + H+  (cytosol)
   Genes: 1005526.3.3154.peg

2. 4-hydroxy-tetrahydrodipicolinate reductase
   4-hydroxy-tetrahydrodipicolinate + H+ + NADH ⇌ H2O + NAD+ + 2,3,4,5-Tetrahydrodipicolinate  (cytosol)
   Genes: 1005526.3.121.peg

3. tetrahydrodipicolinate succinylase, EC 2.3.1.117
   H2O + Succinyl-CoA + 2,3,4,5-Tetrahydrodipicolinate → CoA + N-Succinyl-2-L-amino-6-oxoheptanedioate  (cytosol)
   Genes: 1005526.3.258.peg

4. succinyldiaminopimelate transaminase, EC 2.6.1.17
   2-Oxoglutarate + N-Succinyl-LL-2,6-diaminoheptanedioate ⇌ L-glutamate + N-Succinyl-2-L-amino-6-oxoheptanedioate  (cytosol)
   Genes: 1005526.3.4036_8.peg

5. 5-aminopentanoate:2-oxoglutarate aminotransferase, EC 2.6.1.48
   5-Aminopentanoate + 2-Oxoglutarate ⇌ L-glutamate + 5-Oxopentanoate  (cytosol)

6. glutarate-semialdehyde:NAD+ oxidoreductase, EC 1.2.1.20
   H2O + NAD+ + 5-Oxopentanoate ⇌ Glutarate + 2 H+ + NADH  (cytosol)

7. glutaryl-CoA synthetase, EC 6.2.1.6
   ATP + CoA + Glutarate → ADP + glutaryl-CoA(5-) + phosphate  (cytosol)

8. N-acetyl-L,L-diaminopimelate deacetylase, EC 3.5.1.47
   H2O + N6-Acetyl-LL-2,6-diaminoheptanedioate ⇌ LL-2,6-Diaminoheptanedioate + Acetate  (cytosol)
   Genes: 1005526.3.4575_17.peg

9. diaminopimelate epimerase, EC 5.1.1.7
   LL-2,6-Diaminoheptanedioate ⇌ meso-2,6-Diaminoheptanedioate  (cytosol)
   Genes: ECTW14301_RS03005

10. diaminopimelate decarboxylase, EC 4.1.1.20
   meso-2,6-Diaminoheptanedioate + H+ → CO2 + L-lysine  (cytosol)
   Genes: 1005526.3.2846_21.peg or 1005526.3.4591_22.peg

11. Lysine 2,3-aminomutase (EC 5.4.3.2)
   L-lysine ⇌ (3S)-3,6-Diaminohexanoate  (cytosol)
   Genes: ECTW14301_RS01255

12. lysine decarboxylase, EC 4.1.1.18
   H+ + L-lysine → 1,5-Diaminopentane + CO2  (cytosol)
   Genes: ECTW14301_RS01330 or ECTW14301_RS23210

13. Cadaverine aminotranferase
   1,5-Diaminopentane + 2-Oxoglutarate → L-glutamate + H2O + H+ + Piperideine  (cytosol)

14. Piperideine dehydrogenase, EC 1.5.1
   2 H2O + NAD+ + Piperideine → 5-Aminopentanoate + H+ + NADH  (cytosol)

15. succinyl-diaminopimelate desuccinylase, EC 3.5.1.18
   H2O + N-Succinyl-LL-2,6-diaminoheptanedioate → LL-2,6-Diaminoheptanedioate + Succinate  (cytosol)
   Genes: 1005526.3.3147.peg

Genes: 1005526.3.121.peg, 1005526.3.3154.peg, 1005526.3.4575_17.peg, 1005526.3.2846_21.peg, 1005526.3.4591_22.peg, ECTW14301_RS03005, ECTW14301_RS01255, ECTW14301_RS01330, ECTW14301_RS23210, 1005526.3.3147.peg, 1005526.3.4036_8.peg, 1005526.3.258.peg